Measles - Pteropus vampyrus (Indian flying fox)
KEGG pathway pgig05162
Organism: Pteropus vampyrus (Indian flying fox) (Eukaryotes > Animals > Mammals > Chiroptera)
Derived from the reference map by orthology, which does not show that the pathway is active here.
Class: Human Diseases > Infectious disease: viral

Interactions and regulation (reference wiring, genes placed by orthology):
  Key: -> activation, -| inhibition, => induced expression, =| repressed expression, --- binding, -+- dissociation, ..> indirect effect, -/- lost interaction, ... state change.
  CD46 group (CD46, 120589494 [CD46], 120594111 [CD46], 120608470 [CD46], 120608473 [CD46], 120613807 [CD46]) --- MSN
  DDX58 -> MAVS
  MAVS -> TRAF3; CHUK/IKBKB/IKBKG
  TRAF3 -> the complex of IKBKE + TBK1
  the complex of IKBKE + TBK1 -> IRF3 (phosphorylation)
  IRF3 => 120589528 [IFNA] group (120589528 [IFNA], 120589531 [IFNA], 120605312 [IFNA], 120606426 [IFNA], 120617124 [IFNA]); IFNB1
  CHUK/IKBKB/IKBKG -> NFKBIB/NFKBIA
  IFIH1 -> MAVS
  NFKB1/RELA => 120589528 [IFNA] group; IFNB1
  TLR2/TLR4 -> MYD88
  MYD88 -> IRAK1/IRAK4
  IRAK1/IRAK4 -> TRAF6
  TRAF6 -> the complex of MAP3K7 + TAB2
  the complex of MAP3K7 + TAB2 -> CHUK/IKBKB/IKBKG (phosphorylation)
  the complex of MAP3K7 + TAB2 -> MAPK10/MAPK8/MAPK9 (indirect effect)
  MAPK10/MAPK8/MAPK9 -> JUN/FOS
  JUN/FOS => IL1A/IL1B/120593734 [IL1A]; IL6; IL12A/IL12B
  TLR7/120582423 [TLR9] -> MYD88
  IRAK1/IRAK4 -> IRF7
  IRF7 => 120589528 [IFNA] group; IFNB1
  IFNB1 group (IFNB1, 120589528 [IFNA], 120589531 [IFNA], 120605312 [IFNA], 120606426 [IFNA], 120617124 [IFNA]) -> IFNAR1/IFNAR2
  IFNAR1/IFNAR2 --- JAK1/TYK2
  JAK1/TYK2 -> STAT1/STAT2 (phosphorylation)
  STAT1/STAT2 --- IRF9
  IRF9 => OAS3/OAS2/120606731 [OAS]; ADAR; MX1/MX2; EIF2AK2
  RACK1 --- IFNAR1/IFNAR2; STAT1/STAT2
  TNFAIP3/120603700 [TNFAIP3] -| TRAF6
  NFKB1/RELA => IL1A/IL1B/120593734 [IL1A]; IL6; IL12A/IL12B
  EIF2AK2 phosphorylates EIF2S1
  FASLG -> FAS
  FAS -> FADD
  FADD -> CASP8
  CASP8 -> CASP3; BID
  BID -> BAX; BAK1
  RCHY1 -| TP53 (ubiquitination)
  TP73 => BBC3
  TRADD -> FADD
  BAD -| BCL2; BCL2L1
  BCL2 -| BAX; BAK1
  120597089 [CYC]/120602359 [CYC] -> CASP9
  CASP9 -> CASP3
  APAF1 -> CASP9
  CDKN1B -| the complex of CCND1 group (CCND1, CCND2, CCND3, CCNE2, CCNE1) + CDK4/CDK6/CDK2
  IL2 -> IL2RA/IL2RB/IL2RG
  IL2RA/IL2RB/IL2RG --- JAK1/JAK3
  JAK1/JAK3 -> STAT3/120611099 [STAT5A]/120611100 [STAT5B] (phosphorylation)
  CD28 -> PIK3R2 group (PIK3R2, PIK3R1, PIK3CB, PIK3CD, PIK3CA, 120620206 [PIK3R1_2_3]) (indirect effect)
  PIK3R2 group -> Phosphatidylinositol-3,4,5-trisphosphate
  Phosphatidylinositol-3,4,5-trisphosphate -> AKT2/AKT1/AKT3
  AKT2/AKT1/AKT3 -| GSK3B (phosphorylation)
  CBLB -| PIK3R2 group (ubiquitination)
  SLAMF1 -| IL12A/IL12B (repression)
  120584192 [FCGR2B] -| IL12A/IL12B (repression)

Genes:
  PIK3CB (120582132): phosphatidylinositol 4,5-bisphosphate 3-kinase catalytic subunit beta isoform isoform X1 [K00922; EC 2.7.1.153]
  PIK3CD (120585845): LOW QUALITY PROTEIN: phosphatidylinositol 4,5-bisphosphate 3-kinase catalytic subunit delta isoform [K00922; EC 2.7.1.153]
  PIK3CA (120596984): LOW QUALITY PROTEIN: phosphatidylinositol 4,5-bisphosphate 3-kinase catalytic subunit alpha isoform [K00922; EC 2.7.1.153]
  APAF1 (120611595): apoptotic protease-activating factor 1 [K02084]
  CDK4 (120604974): cyclin-dependent kinase 4 isoform X1 [K02089; EC 2.7.11.22]
  CDK6 (120615024): cyclin-dependent kinase 6 [K02091; EC 2.7.11.22]
  BAD (120600645): bcl2-associated agonist of cell death [K02158]
  BAX (120606950): apoptosis regulator BAX isoform X1 [K02159]
  BCL2 (120584396): apoptosis regulator Bcl-2 [K02161]
  CASP3 (120618435): caspase-3 isoform X1 [K02187; EC 3.4.22.56]
  CDK2 (120604889): cyclin-dependent kinase 2 isoform X1 [K02206; EC 2.7.11.22]
  FADD (120584707): FAS-associated death domain protein [K02373]
  NFKB1 (120591230): nuclear factor NF-kappa-B p105 subunit isoform X1 [K02580]
  NFKBIB (120596238): NF-kappa-B inhibitor beta isoform X1 [K02581]
  PIK3R2 (120606549): phosphatidylinositol 3-kinase regulatory subunit beta [K02649]
  PIK3R1 (120608247): phosphatidylinositol 3-kinase regulatory subunit alpha isoform X1 [K02649]
  120620206: phosphoinositide-3-kinase regulatory subunit alpha/beta/delta [K02649]
  GSK3B (120586669): glycogen synthase kinase-3 beta isoform X1 [K03083; EC 2.7.11.26]
  CSNK2A1 (120603501): casein kinase II subunit alpha [K03097; EC 2.7.11.1]
  CSNK2A2 (120617345): casein kinase II subunit alpha' isoform X1 [K03097; EC 2.7.11.1]
  CSNK2B (120618929): casein kinase II subunit beta [K03115]
  TRADD (120623059): tumor necrosis factor receptor type 1-associated DEATH domain protein [K03171]
  TRAF3 (120619723): TNF receptor-associated factor 3 isoform X1 [K03174]
  TRAF6 (120606104): TNF receptor-associated factor 6 [K03175; EC 2.3.2.27]
  EIF2S1 (120612759): eukaryotic translation initiation factor 2 subunit 1 [K03237]
  EIF3H (120595660): eukaryotic translation initiation factor 3 subunit H [K03247]
  HSPA8 (120612399): heat shock cognate 71 kDa protein isoform X1 [K03283]
  HSPA1B (120618906): heat shock 70 kDa protein 1B [K03283]
  HSPA1A (120618910): heat shock 70 kDa protein 1A [K03283]
  120618911: heat shock 70 kDa protein 1-like [K03283]
  120589494: membrane cofactor protein-like isoform X1 [K04007]
  120594111: membrane cofactor protein-like [K04007]
  120608470: C4b-binding protein alpha chain-like [K04007]
  CD46 (120608471): membrane cofactor protein isoform X1 [K04007]
  120608473: membrane cofactor protein-like isoform X1 [K04007]
  120613807: membrane cofactor protein-like isoform X1 [K04007]
  FOS (120619517): proto-oncogene c-Fos [K04379]
  120593734: interleukin-1 alpha-like [K04383]
  IL1A (120610305): interleukin-1 alpha [K04383]
  FASLG (120617668): tumor necrosis factor ligand superfamily member 6 [K04389]
  FAS (120609345): tumor necrosis factor receptor superfamily member 6 isoform X1 [K04390]
  CASP8 (120587528): caspase-8 [K04398; EC 3.4.22.61]
  CASP9 (120585783): caspase-9 [K04399; EC 3.4.22.62]
  TAB2 (120589386): TGF-beta-activated kinase 1 and MAP3K7-binding protein 2 isoform X1 [K04404]
  MAP3K7 (120595002): mitogen-activated protein kinase kinase kinase 7 isoform X1 [K04427; EC 2.7.11.25]
  MAPK10 (120588349): mitogen-activated protein kinase 10 isoform X1 [K04440; EC 2.7.11.24]
  MAPK8 (120609636): mitogen-activated protein kinase 8 isoform X1 [K04440; EC 2.7.11.24]
  MAPK9 (120616614): mitogen-activated protein kinase 9 isoform X1 [K04440; EC 2.7.11.24]
  JUN (120621837): transcription factor AP-1 [K04448]
  TP53 (120589680): cellular tumor antigen p53 isoform X1 [K04451]
  AKT2 (120595669): RAC-beta serine/threonine-protein kinase isoform X1 [K04456; EC 2.7.11.1]
  AKT1 (120613959): RAC-alpha serine/threonine-protein kinase isoform X1 [K04456; EC 2.7.11.1]
  AKT3 (120619079): RAC-gamma serine/threonine-protein kinase isoform X1 [K04456; EC 2.7.11.1]
  CHUK (120609204): inhibitor of nuclear factor kappa-B kinase subunit alpha isoform X1 [K04467; EC 2.7.11.10]
  CCND1 (120584714): G1/S-specific cyclin-D1 [K04503]
  IL1B (120593744): interleukin-1 beta [K04519]
  BCL2L1 (120603516): bcl-2-like protein 1 isoform X1 [K04570]
  STAT3 (120611101): signal transducer and activator of transcription 3 isoform X1 [K04692]
  IRF9 (120608511): interferon regulatory factor 9 isoform X1 [K04693]
  BID (120607361): BH3-interacting domain death agonist isoform X1 [K04726]
  MYD88 (120586750): myeloid differentiation primary response protein MyD88 isoform X1 [K04729]
  IRAK1 (120605933): interleukin-1 receptor-associated kinase 1 [K04730; EC 2.7.11.1]
  IRAK4 (120618259): interleukin-1 receptor-associated kinase 4 isoform X1 [K04733; EC 2.7.11.1]
  NFKBIA (120620765): NF-kappa-B inhibitor alpha [K04734]
  RELA (120584840): transcription factor p65 [K04735]
  IL2RA (120609005): interleukin-2 receptor subunit alpha [K05068]
  IL2RB (120614851): LOW QUALITY PROTEIN: interleukin-2 receptor subunit beta [K05069]
  IL2RG (120585387): cytokine receptor common subunit gamma [K05070]
  IFNAR1 (120598793): interferon alpha/beta receptor 1 [K05130]
  IFNAR2 (120598866): interferon alpha/beta receptor 2 isoform X1 [K05131]
  TLR7 (120611402): toll-like receptor 7 [K05404]
  IL6 (120602335): interleukin-6 isoform X1 [K05405]
  IL12A (120598918): interleukin-12 subunit alpha [K05406]
  TBK1 (120605013): serine/threonine-protein kinase TBK1 [K05410; EC 2.7.11.10]
  IRF3 (120615538): interferon regulatory factor 3 isoform X1 [K05411]
  120589528: interferon alpha-1-like [K05414]
  120589531: interferon alpha-5-like [K05414]
  120605312: interferon alpha-4-like [K05414]
  120606426: interferon alpha-1-like [K05414]
  120617124: interferon alpha-1-like [K05414]
  IFNB1 (120605473): interferon beta [K05415]
  IL12B (120614142): interleukin-12 subunit beta [K05425]
  IL2 (120616276): interleukin-2 [K05429]
  MSN (120593574): moesin [K05763]
  CD3D (120622049): T-cell surface glycoprotein CD3 delta chain [K06450]
  CD3E (120622048): T-cell surface glycoprotein CD3 epsilon chain [K06451]
  CD3G (120622052): T-cell surface glycoprotein CD3 gamma chain [K06452]
  CD28 (120587556): T-cell-specific surface glycoprotein CD28 isoform X1 [K06470]
  SLAMF1 (120584276): signaling lymphocytic activation molecule family member 1 [K06536]
  120598495: CD209 antigen-like protein C isoform X1 [K06563]
  120599356: LOW QUALITY PROTEIN: CD209 antigen-like protein C [K06563]
  CDKN1B (120613734): cyclin-dependent kinase inhibitor 1B [K06624]
  CCNE2 (120605475): G1/S-specific cyclin-E2 isoform X1 [K06626]
  CCNE1 (120617212): G1/S-specific cyclin-E1 isoform X1 [K06626]
  IKBKB (120595665): inhibitor of nuclear factor kappa-B kinase subunit beta isoform X1 [K07209; EC 2.7.11.10]
  IKBKG (120605919): NF-kappa-B essential modulator isoform X1 [K07210]
  IKBKE (120617936): inhibitor of nuclear factor kappa-B kinase subunit epsilon isoform X1 [K07211; EC 2.7.11.10]
  RAB9A (120611279): Ras-related protein Rab-9A [K07899]
  RAB9B (120594285): Ras-related protein Rab-9B [K07900]
  120597089: cytochrome c [K08738]
  120602359: cytochrome c [K08738]
  IRF7 (120584660): interferon regulatory factor 7 isoform X1 [K09447]
  BBC3 (120617900): LOW QUALITY PROTEIN: bcl-2-binding component 3 [K10132]
  RCHY1 (120588212): RING finger and CHY zinc finger domain-containing protein 1 isoform X1 [K10144; EC 2.3.2.27]
  TP73 (120585713): tumor protein p73 [K10148]
  CCND2 (120607308): G1/S-specific cyclin-D2 isoform X1 [K10151]
  CCND3 (120596338): G1/S-specific cyclin-D3 isoform X1 [K10152]
  TLR2 (120613273): toll-like receptor 2 [K10159]
  TLR4 (120605781): toll-like receptor 4 isoform X1 [K10160]
  120582423: toll-like receptor 9 isoform X1 [K10161]
  120589132: T-cell receptor beta chain V region [K10785]
  JAK1 (120583126): tyrosine-protein kinase JAK1 [K11217; EC 2.7.10.2]
  JAK3 (120606540): tyrosine-protein kinase JAK3 isoform X1 [K11218; EC 2.7.10.2]
  TYK2 (120610872): non-receptor tyrosine-protein kinase TYK2 [K11219; EC 2.7.10.2]
  STAT1 (120587473): signal transducer and activator of transcription 1-alpha/beta [K11220]
  STAT2 (120604905): signal transducer and activator of transcription 2 isoform X1 [K11221]
  120611099: signal transducer and activator of transcription 5A [K11223]
  120611100: signal transducer and activator of transcription 5B [K11224]
  120603700: tumor necrosis factor, alpha-induced protein 3 [K11859; EC 3.4.19.12]
  TNFAIP3 (120615771): tumor necrosis factor alpha-induced protein 3 [K11859; EC 3.4.19.12]
  120584192: low affinity immunoglobulin gamma Fc region receptor II-like isoform X1 [K12560]
  DDX58 (120612927): antiviral innate immune response receptor RIG-I isoform X1 [K12646; EC 5.6.2.6]
  IFIH1 (120597132): interferon-induced helicase C domain-containing protein 1 [K12647; EC 5.6.2.6]
  MAVS (120603434): mitochondrial antiviral-signaling protein isoform X1 [K12648]
  ADAR (120592241): double-stranded RNA-specific adenosine deaminase [K12968; EC 3.5.4.37]
  BAK1 (120597665): bcl-2 homologous antagonist/killer [K14021]
  OAS3 (120606727): 2'-5'-oligoadenylate synthase 3 isoform X1 [K14216; EC 2.7.7.84]
  OAS2 (120606729): LOW QUALITY PROTEIN: 2'-5'-oligoadenylate synthase 2 [K14216; EC 2.7.7.84]
  120606731: 2'-5'-oligoadenylate synthase 1-like isoform X1 [K14216; EC 2.7.7.84]
  RACK1 (120616595): receptor of activated protein C kinase 1 [K14753]
  MX1 (120598747): interferon-induced GTP-binding protein Mx1 isoform X1 [K14754]
  MX2 (120598748): interferon-induced GTP-binding protein Mx2 isoform X1 [K14754]
  EIF2AK2 (120621778): interferon-induced, double-stranded RNA-activated protein kinase [K16195; EC 2.7.11.1]
  CBLB (120598144): E3 ubiquitin-protein ligase CBL-B isoform X1 [K22517; EC 2.3.2.27]
